Pathway: Atrazine degradation - Bradyrhizobium sp. BWA-3-5
KEGG pathway brab00791
Organism: Bradyrhizobium sp. BWA-3-5 (Prokaryotes > Bacteria > Alphaproteobacteria > Bradyrhizobium)
The steps and any description are KEGG's general ones. This genome's genes are matched to them by orthology.
Only part of this genome's gene assignments is listed here.
Class: Metabolism > Xenobiotics biodegradation and metabolism

## Reactions
* Urea-1-carboxylate => CO2. Urea-1-carboxylate + H2O <=> 2 CO2 + 2 Ammonia (R00005, EC 3.5.1.54). Catalysed by allophanate hydrolase: atzF (RX331_03035).
